EColiCore2 (ECC2) (klamt-lab/CommModelPy): Transport (part 6 of 9)
Organism: an organism or community that the file does not name
1269 reactions.
The model file names no subsystems; reactions are grouped by the subsystem or pathway that their identifiers have in BiGG, VMH, KEGG or MetaCyc, so a group may be only a fragment of its pathway.

708. Exchange for ddca_c_ecoli2 from single species ecoli2 to exchange compartment (EXCHG_ecoli2_ddca_c_to_ddca)
   Dodecanoate(n-C12:0) [internal_Species] => Exchange compartment metabolite ddca [exchange] Closed in the default model.

709. Exchange for ca2_p_ecoli2 from single species ecoli2 to exchange compartment (EXCHG_ecoli2_ca2_p_to_ca2)
   Calcium [internal_Species] => Exchange compartment metabolite ca2 [exchange] Closed in the default model.

710. Exchange for pydx5p_c_ecoli2 from single species ecoli2 to exchange compartment (EXCHG_ecoli2_pydx5p_c_to_pydx5p)
   Pyridoxal5#-phosphate [internal_Species] => Exchange compartment metabolite pydx5p [exchange] Closed in the default model.

711. Exchange for hx2coa_c_ecoli2 from single species ecoli2 to exchange compartment (EXCHG_ecoli2_hx2coa_c_to_hx2coa)
   trans-Hex-2-enoyl-CoA [internal_Species] => Exchange compartment metabolite hx2coa [exchange] Closed in the default model.

712. Exchange for trnaglu_c_ecoli2 from single species ecoli2 to exchange compartment (EXCHG_ecoli2_trnaglu_c_to_trnaglu)
   tRNA(Glu) [internal_Species] => Exchange compartment metabolite trnaglu [exchange] Closed in the default model.

713. Exchange for 6pgl_c_ecoli2 from single species ecoli2 to exchange compartment (EXCHG_ecoli2_6pgl_c_to_6pgl)
   6-phospho-D-glucono-1,5-lactone [internal_Species] => Exchange compartment metabolite 6pgl [exchange] Closed in the default model.

714. Exchange for aicar_c_ecoli2 from single species ecoli2 to exchange compartment (EXCHG_ecoli2_aicar_c_to_aicar)
   5-Amino-1-(5-Phospho-D-ribosyl)imidazole-4-carboxamide [internal_Species] => Exchange compartment metabolite aicar [exchange] Closed in the default model.

715. Exchange for met__L_c_ecoli2 from single species ecoli2 to exchange compartment (EXCHG_ecoli2_met__L_c_to_met__L)
   L-Methionine [internal_Species] => Exchange compartment metabolite met__L [exchange] Closed in the default model.

716. Exchange for malcoame_c_ecoli2 from single species ecoli2 to exchange compartment (EXCHG_ecoli2_malcoame_c_to_malcoame)
   malonyl-CoAmethylester [internal_Species] => Exchange compartment metabolite malcoame [exchange] Closed in the default model.

717. Exchange for forBIO_c_ecoli2 from single species ecoli2 to exchange compartment (EXCHG_ecoli2_forBIO_c_to_forBIO)
   forBIO c [internal_Species] => Exchange compartment metabolite forBIO [exchange] Closed in the default model.

718. Exchange for ru5p__D_c_ecoli2 from single species ecoli2 to exchange compartment (EXCHG_ecoli2_ru5p__D_c_to_ru5p__D)
   D-Ribulose5-phosphate [internal_Species] => Exchange compartment metabolite ru5p__D [exchange] Closed in the default model.

719. Exchange for gln__L_c_ecoli2 from single species ecoli2 to exchange compartment (EXCHG_ecoli2_gln__L_c_to_gln__L)
   L-Glutamine [internal_Species] => Exchange compartment metabolite gln__L [exchange] Closed in the default model.

720. Exchange for glyclt_c_ecoli2 from single species ecoli2 to exchange compartment (EXCHG_ecoli2_glyclt_c_to_glyclt)
   Glycolate [internal_Species] => Exchange compartment metabolite glyclt [exchange] Closed in the default model.

721. Exchange for uama_c_ecoli2 from single species ecoli2 to exchange compartment (EXCHG_ecoli2_uama_c_to_uama)
   UDP-N-acetylmuramoyl-L-alanine [internal_Species] => Exchange compartment metabolite uama [exchange] Closed in the default model.

722. Exchange for dtmp_c_ecoli2 from single species ecoli2 to exchange compartment (EXCHG_ecoli2_dtmp_c_to_dtmp)
   dTMP [internal_Species] => Exchange compartment metabolite dtmp [exchange] Closed in the default model.

723. Exchange for leu__L_c_ecoli2 from single species ecoli2 to exchange compartment (EXCHG_ecoli2_leu__L_c_to_leu__L)
   L-Leucine [internal_Species] => Exchange compartment metabolite leu__L [exchange] Closed in the default model.

724. Exchange for 4c2me_c_ecoli2 from single species ecoli2 to exchange compartment (EXCHG_ecoli2_4c2me_c_to_4c2me)
   4-(cytidine5#-diphospho)-2-C-methyl-D-erythritol [internal_Species] => Exchange compartment metabolite 4c2me [exchange] Closed in the default model.

725. Exchange for cu2_p_ecoli2 from single species ecoli2 to exchange compartment (EXCHG_ecoli2_cu2_p_to_cu2)
   Exchange compartment metabolite cu2 [exchange] => Cu2+ [internal_Species]

726. Exchange for cbasp_c_ecoli2 from single species ecoli2 to exchange compartment (EXCHG_ecoli2_cbasp_c_to_cbasp)
   N-Carbamoyl-L-aspartate [internal_Species] => Exchange compartment metabolite cbasp [exchange] Closed in the default model.

727. Exchange for pa160_c_ecoli2 from single species ecoli2 to exchange compartment (EXCHG_ecoli2_pa160_c_to_pa160)
   1,2-dihexadecanoyl-sn-glycerol3-phosphate [internal_Species] => Exchange compartment metabolite pa160 [exchange] Closed in the default model.

728. Exchange for hgmeACP_c_ecoli2 from single species ecoli2 to exchange compartment (EXCHG_ecoli2_hgmeACP_c_to_hgmeACP)
   3-Hydroxyglutaryl-[acyl-carrierprotein]methylester [internal_Species] => Exchange compartment metabolite hgmeACP [exchange] Closed in the default model.

729. Exchange for 3php_c_ecoli2 from single species ecoli2 to exchange compartment (EXCHG_ecoli2_3php_c_to_3php)
   3-Phosphohydroxypyruvate [internal_Species] => Exchange compartment metabolite 3php [exchange] Closed in the default model.

730. Exchange for acg5p_c_ecoli2 from single species ecoli2 to exchange compartment (EXCHG_ecoli2_acg5p_c_to_acg5p)
   N-Acetyl-L-glutamyl5-phosphate [internal_Species] => Exchange compartment metabolite acg5p [exchange] Closed in the default model.

731. Exchange for amp_c_ecoli2 from single species ecoli2 to exchange compartment (EXCHG_ecoli2_amp_c_to_amp)
   AMP [internal_Species] => Exchange compartment metabolite amp [exchange] Closed in the default model.

732. Exchange for bmocogdp_c_ecoli2 from single species ecoli2 to exchange compartment (EXCHG_ecoli2_bmocogdp_c_to_bmocogdp)
   bis-molybdopteringuaninedinucleotide [internal_Species] => Exchange compartment metabolite bmocogdp [exchange] Closed in the default model.

733. Exchange for bmoco_c_ecoli2 from single species ecoli2 to exchange compartment (EXCHG_ecoli2_bmoco_c_to_bmoco)
   bis-molybdenumcofactor [internal_Species] => Exchange compartment metabolite bmoco [exchange] Closed in the default model.

734. Exchange for ura_c_ecoli2 from single species ecoli2 to exchange compartment (EXCHG_ecoli2_ura_c_to_ura)
   Uracil [internal_Species] => Exchange compartment metabolite ura [exchange] Closed in the default model.

735. Exchange for 2h3oppan_c_ecoli2 from single species ecoli2 to exchange compartment (EXCHG_ecoli2_2h3oppan_c_to_2h3oppan)
   2-Hydroxy-3-oxopropanoate [internal_Species] => Exchange compartment metabolite 2h3oppan [exchange] Closed in the default model.

736. Exchange for datp_c_ecoli2 from single species ecoli2 to exchange compartment (EXCHG_ecoli2_datp_c_to_datp)
   dATP [internal_Species] => Exchange compartment metabolite datp [exchange] Closed in the default model.

737. Exchange for phom_c_ecoli2 from single species ecoli2 to exchange compartment (EXCHG_ecoli2_phom_c_to_phom)
   O-Phospho-L-homoserine [internal_Species] => Exchange compartment metabolite phom [exchange] Closed in the default model.

738. Exchange for q8_c_ecoli2 from single species ecoli2 to exchange compartment (EXCHG_ecoli2_q8_c_to_q8)
   Ubiquinone-8 [internal_Species] => Exchange compartment metabolite q8 [exchange] Closed in the default model.

739. Exchange for octdp_c_ecoli2 from single species ecoli2 to exchange compartment (EXCHG_ecoli2_octdp_c_to_octdp)
   all-trans-Octaprenyldiphosphate [internal_Species] => Exchange compartment metabolite octdp [exchange] Closed in the default model.

740. Exchange for ugmd_c_ecoli2 from single species ecoli2 to exchange compartment (EXCHG_ecoli2_ugmd_c_to_ugmd)
   UDP-N-acetylmuramoyl-L-alanyl-D-gamma-glutamyl-meso-2,6-diaminopimelate [internal_Species] => Exchange compartment metabolite ugmd [exchange] Closed in the default model.

741. Exchange for 1hdecg3p_c_ecoli2 from single species ecoli2 to exchange compartment (EXCHG_ecoli2_1hdecg3p_c_to_1hdecg3p)
   1-hexadecanoyl-sn-glycerol3-phosphate [internal_Species] => Exchange compartment metabolite 1hdecg3p [exchange] Closed in the default model.

742. Exchange for 2dmmq8_c_ecoli2 from single species ecoli2 to exchange compartment (EXCHG_ecoli2_2dmmq8_c_to_2dmmq8)
   2-Demethylmenaquinone8 [internal_Species] => Exchange compartment metabolite 2dmmq8 [exchange] Closed in the default model.

743. Exchange for flxso_c_ecoli2 from single species ecoli2 to exchange compartment (EXCHG_ecoli2_flxso_c_to_flxso)
   flavodoxinsemioxidized [internal_Species] => Exchange compartment metabolite flxso [exchange] Closed in the default model.

744. Exchange for phpyr_c_ecoli2 from single species ecoli2 to exchange compartment (EXCHG_ecoli2_phpyr_c_to_phpyr)
   Phenylpyruvate [internal_Species] => Exchange compartment metabolite phpyr [exchange] Closed in the default model.

745. Exchange for glutrna_c_ecoli2 from single species ecoli2 to exchange compartment (EXCHG_ecoli2_glutrna_c_to_glutrna)
   L-Glutamyl-tRNA(Glu) [internal_Species] => Exchange compartment metabolite glutrna [exchange] Closed in the default model.

746. Exchange for gly_c_ecoli2 from single species ecoli2 to exchange compartment (EXCHG_ecoli2_gly_c_to_gly)
   Glycine [internal_Species] => Exchange compartment metabolite gly [exchange] Closed in the default model.

747. Exchange for dhptd_c_ecoli2 from single species ecoli2 to exchange compartment (EXCHG_ecoli2_dhptd_c_to_dhptd)
   4,5-dihydroxy-2,3-pentanedione [internal_Species] => Exchange compartment metabolite dhptd [exchange] Closed in the default model.

748. Exchange for td2coa_c_ecoli2 from single species ecoli2 to exchange compartment (EXCHG_ecoli2_td2coa_c_to_td2coa)
   trans-Tetradec-2-enoyl-CoA [internal_Species] => Exchange compartment metabolite td2coa [exchange] Closed in the default model.

749. Exchange for ahdt_c_ecoli2 from single species ecoli2 to exchange compartment (EXCHG_ecoli2_ahdt_c_to_ahdt)
   2-Amino-4-hydroxy-6-(erythro-1,2,3-trihydroxypropyl)dihydropteridinetriphosphate [internal_Species] => Exchange compartment metabolite ahdt [exchange] Closed in the default model.

750. Exchange for flxr_c_ecoli2 from single species ecoli2 to exchange compartment (EXCHG_ecoli2_flxr_c_to_flxr)
   Flavodoxinreduced [internal_Species] => Exchange compartment metabolite flxr [exchange] Closed in the default model.

751. Exchange for cpmp_c_ecoli2 from single species ecoli2 to exchange compartment (EXCHG_ecoli2_cpmp_c_to_cpmp)
   cyclicpyranopterinmonophosphate [internal_Species] => Exchange compartment metabolite cpmp [exchange] Closed in the default model.

752. Exchange for 3dhq_c_ecoli2 from single species ecoli2 to exchange compartment (EXCHG_ecoli2_3dhq_c_to_3dhq)
   3-Dehydroquinate [internal_Species] => Exchange compartment metabolite 3dhq [exchange] Closed in the default model.

753. Exchange for hdca_c_ecoli2 from single species ecoli2 to exchange compartment (EXCHG_ecoli2_hdca_c_to_hdca)
   Hexadecanoate(n-C16:0) [internal_Species] => Exchange compartment metabolite hdca [exchange] Closed in the default model.

754. Exchange for btcoa_c_ecoli2 from single species ecoli2 to exchange compartment (EXCHG_ecoli2_btcoa_c_to_btcoa)
   Butanoyl-CoA [internal_Species] => Exchange compartment metabolite btcoa [exchange] Closed in the default model.

755. Exchange for 2mahmp_c_ecoli2 from single species ecoli2 to exchange compartment (EXCHG_ecoli2_2mahmp_c_to_2mahmp)
   2-Methyl-4-amino-5-hydroxymethylpyrimidinediphosphate [internal_Species] => Exchange compartment metabolite 2mahmp [exchange] Closed in the default model.

756. Exchange for 3hhcoa_c_ecoli2 from single species ecoli2 to exchange compartment (EXCHG_ecoli2_3hhcoa_c_to_3hhcoa)
   (S)-3-Hydroxyhexanoyl-CoA [internal_Species] => Exchange compartment metabolite 3hhcoa [exchange] Closed in the default model.

757. Exchange for sl26da_c_ecoli2 from single species ecoli2 to exchange compartment (EXCHG_ecoli2_sl26da_c_to_sl26da)
   N-Succinyl-LL-2,6-diaminoheptanedioate [internal_Species] => Exchange compartment metabolite sl26da [exchange] Closed in the default model.

758. Exchange for nh4_p_ecoli2 from single species ecoli2 to exchange compartment (EXCHG_ecoli2_nh4_p_to_nh4)
   Exchange compartment metabolite nh4 [exchange] => Ammonium [internal_Species]

759. Exchange for lipidA_c_ecoli2 from single species ecoli2 to exchange compartment (EXCHG_ecoli2_lipidA_c_to_lipidA)
   2,3,2#3#-Tetrakis(beta-hydroxymyristoyl)-D-glucosaminyl-1,6-beta-D-glucosamine1,4#-bisphosphate [internal_Species] => Exchange compartment metabolite lipidA [exchange] Closed in the default model.

760. Exchange for glu__D_c_ecoli2 from single species ecoli2 to exchange compartment (EXCHG_ecoli2_glu__D_c_to_glu__D)
   D-Glutamate [internal_Species] => Exchange compartment metabolite glu__D [exchange] Closed in the default model.

761. Exchange for dnad_c_ecoli2 from single species ecoli2 to exchange compartment (EXCHG_ecoli2_dnad_c_to_dnad)
   Deamino-NAD+ [internal_Species] => Exchange compartment metabolite dnad [exchange] Closed in the default model.

762. Exchange for phthr_c_ecoli2 from single species ecoli2 to exchange compartment (EXCHG_ecoli2_phthr_c_to_phthr)
   O-Phospho-4-hydroxy-L-threonine [internal_Species] => Exchange compartment metabolite phthr [exchange] Closed in the default model.

763. Exchange for malACP_c_ecoli2 from single species ecoli2 to exchange compartment (EXCHG_ecoli2_malACP_c_to_malACP)
   Malonyl-[acyl-carrierprotein] [internal_Species] => Exchange compartment metabolite malACP [exchange] Closed in the default model.

764. Exchange for skm5p_c_ecoli2 from single species ecoli2 to exchange compartment (EXCHG_ecoli2_skm5p_c_to_skm5p)
   Shikimate5-phosphate [internal_Species] => Exchange compartment metabolite skm5p [exchange] Closed in the default model.

765. Exchange for 1hdec9eg3p_c_ecoli2 from single species ecoli2 to exchange compartment (EXCHG_ecoli2_1hdec9eg3p_c_to_1hdec9eg3p)
   1-hexadec-9-enoyl-sn-glycerol3-phosphate [internal_Species] => Exchange compartment metabolite 1hdec9eg3p [exchange] Closed in the default model.

766. Exchange for alac__S_c_ecoli2 from single species ecoli2 to exchange compartment (EXCHG_ecoli2_alac__S_c_to_alac__S)
   (S)-2-Acetolactate [internal_Species] => Exchange compartment metabolite alac__S [exchange] Closed in the default model.

767. Exchange for amob_c_ecoli2 from single species ecoli2 to exchange compartment (EXCHG_ecoli2_amob_c_to_amob)
   S-Adenosyl-4-methylthio-2-oxobutanoate [internal_Species] => Exchange compartment metabolite amob [exchange]

768. Exchange for dhpmp_c_ecoli2 from single species ecoli2 to exchange compartment (EXCHG_ecoli2_dhpmp_c_to_dhpmp)
   Dihydroneopterinmonophosphate [internal_Species] => Exchange compartment metabolite dhpmp [exchange] Closed in the default model.

769. Exchange for orot5p_c_ecoli2 from single species ecoli2 to exchange compartment (EXCHG_ecoli2_orot5p_c_to_orot5p)
   Orotidine5#-phosphate [internal_Species] => Exchange compartment metabolite orot5p [exchange] Closed in the default model.

770. Exchange for acald_c_ecoli2 from single species ecoli2 to exchange compartment (EXCHG_ecoli2_acald_c_to_acald)
   Acetaldehyde [internal_Species] => Exchange compartment metabolite acald [exchange] Closed in the default model.

771. Exchange for 3hocoa_c_ecoli2 from single species ecoli2 to exchange compartment (EXCHG_ecoli2_3hocoa_c_to_3hocoa)
   (S)-3-Hydroxyoctanoyl-CoA [internal_Species] => Exchange compartment metabolite 3hocoa [exchange] Closed in the default model.

772. Exchange for 2pg_c_ecoli2 from single species ecoli2 to exchange compartment (EXCHG_ecoli2_2pg_c_to_2pg)
   D-Glycerate2-phosphate [internal_Species] => Exchange compartment metabolite 2pg [exchange] Closed in the default model.

773. Exchange for arg__L_c_ecoli2 from single species ecoli2 to exchange compartment (EXCHG_ecoli2_arg__L_c_to_arg__L)
   L-Arginine [internal_Species] => Exchange compartment metabolite arg__L [exchange] Closed in the default model.

774. Exchange for dgtp_c_ecoli2 from single species ecoli2 to exchange compartment (EXCHG_ecoli2_dgtp_c_to_dgtp)
   dGTP [internal_Species] => Exchange compartment metabolite dgtp [exchange] Closed in the default model.

775. Exchange for gcald_c_ecoli2 from single species ecoli2 to exchange compartment (EXCHG_ecoli2_gcald_c_to_gcald)
   Glycolaldehyde [internal_Species] => Exchange compartment metabolite gcald [exchange] Closed in the default model.

776. Exchange for utp_c_ecoli2 from single species ecoli2 to exchange compartment (EXCHG_ecoli2_utp_c_to_utp)
   UTP [internal_Species] => Exchange compartment metabolite utp [exchange] Closed in the default model.

777. Exchange for for_p_ecoli2 from single species ecoli2 to exchange compartment (EXCHG_ecoli2_for_p_to_for)
   Formate [internal_Species] => Exchange compartment metabolite for [exchange]

778. Exchange for orn_c_ecoli2 from single species ecoli2 to exchange compartment (EXCHG_ecoli2_orn_c_to_orn)
   Ornithine [internal_Species] => Exchange compartment metabolite orn [exchange] Closed in the default model.

779. Exchange for hdcap_c_ecoli2 from single species ecoli2 to exchange compartment (EXCHG_ecoli2_hdcap_c_to_hdcap)
   Hexadecanoyl-phosphate(n-C16:0) [internal_Species] => Exchange compartment metabolite hdcap [exchange] Closed in the default model.

780. Exchange for meoh_p_ecoli2 from single species ecoli2 to exchange compartment (EXCHG_ecoli2_meoh_p_to_meoh)
   Methanol [internal_Species] => Exchange compartment metabolite meoh [exchange]

781. Exchange for hdd2coa_c_ecoli2 from single species ecoli2 to exchange compartment (EXCHG_ecoli2_hdd2coa_c_to_hdd2coa)
   trans-Hexadec-2-enoyl-CoA [internal_Species] => Exchange compartment metabolite hdd2coa [exchange] Closed in the default model.

782. Exchange for fad_c_ecoli2 from single species ecoli2 to exchange compartment (EXCHG_ecoli2_fad_c_to_fad)
   Flavinadeninedinucleotideoxidized [internal_Species] => Exchange compartment metabolite fad [exchange] Closed in the default model.

783. Exchange for ugmda_c_ecoli2 from single species ecoli2 to exchange compartment (EXCHG_ecoli2_ugmda_c_to_ugmda)
   UDP-N-acetylmuramoyl-L-alanyl-D-glutamyl-meso-2,6-diaminopimeloyl-D-alanyl-D-alanine [internal_Species] => Exchange compartment metabolite ugmda [exchange] Closed in the default model.

784. Exchange for dttp_c_ecoli2 from single species ecoli2 to exchange compartment (EXCHG_ecoli2_dttp_c_to_dttp)
   dTTP [internal_Species] => Exchange compartment metabolite dttp [exchange] Closed in the default model.

785. Exchange for 6hmhpt_c_ecoli2 from single species ecoli2 to exchange compartment (EXCHG_ecoli2_6hmhpt_c_to_6hmhpt)
   6-hydroxymethyldihydropterin [internal_Species] => Exchange compartment metabolite 6hmhpt [exchange] Closed in the default model.

786. Exchange for 2me4p_c_ecoli2 from single species ecoli2 to exchange compartment (EXCHG_ecoli2_2me4p_c_to_2me4p)
   2-C-methyl-D-erythritol4-phosphate [internal_Species] => Exchange compartment metabolite 2me4p [exchange] Closed in the default model.

787. Exchange for 2obut_c_ecoli2 from single species ecoli2 to exchange compartment (EXCHG_ecoli2_2obut_c_to_2obut)
   2-Oxobutanoate [internal_Species] => Exchange compartment metabolite 2obut [exchange] Closed in the default model.

788. Exchange for 2mecdp_c_ecoli2 from single species ecoli2 to exchange compartment (EXCHG_ecoli2_2mecdp_c_to_2mecdp)
   2-C-methyl-D-erythritol2,4-cyclodiphosphate [internal_Species] => Exchange compartment metabolite 2mecdp [exchange] Closed in the default model.

789. Exchange for q8h2_c_ecoli2 from single species ecoli2 to exchange compartment (EXCHG_ecoli2_q8h2_c_to_q8h2)
   Ubiquinol-8 [internal_Species] => Exchange compartment metabolite q8h2 [exchange] Closed in the default model.

790. Exchange for 3oocoa_c_ecoli2 from single species ecoli2 to exchange compartment (EXCHG_ecoli2_3oocoa_c_to_3oocoa)
   3-Oxooctanoyl-CoA [internal_Species] => Exchange compartment metabolite 3oocoa [exchange] Closed in the default model.

791. Exchange for xmp_c_ecoli2 from single species ecoli2 to exchange compartment (EXCHG_ecoli2_xmp_c_to_xmp)
   Xanthosine5#-phosphate [internal_Species] => Exchange compartment metabolite xmp [exchange] Closed in the default model.

792. Exchange for o2_p_ecoli2 from single species ecoli2 to exchange compartment (EXCHG_ecoli2_o2_p_to_o2)
   Exchange compartment metabolite o2 [exchange] => O2 [internal_Species]

793. Exchange for thmpp_c_ecoli2 from single species ecoli2 to exchange compartment (EXCHG_ecoli2_thmpp_c_to_thmpp)
   Thiaminediphosphate [internal_Species] => Exchange compartment metabolite thmpp [exchange] Closed in the default model.

794. Exchange for fpram_c_ecoli2 from single species ecoli2 to exchange compartment (EXCHG_ecoli2_fpram_c_to_fpram)
   2-(Formamido)-N1-(5-phospho-D-ribosyl)acetamidine [internal_Species] => Exchange compartment metabolite fpram [exchange] Closed in the default model.

795. Exchange for gthrd_c_ecoli2 from single species ecoli2 to exchange compartment (EXCHG_ecoli2_gthrd_c_to_gthrd)
   Reducedglutathione [internal_Species] => Exchange compartment metabolite gthrd [exchange] Closed in the default model.

796. Exchange for ni2_p_ecoli2 from single species ecoli2 to exchange compartment (EXCHG_ecoli2_ni2_p_to_ni2)
   nickel [internal_Species] => Exchange compartment metabolite ni2 [exchange] Closed in the default model.

797. Exchange for pmtcoa_c_ecoli2 from single species ecoli2 to exchange compartment (EXCHG_ecoli2_pmtcoa_c_to_pmtcoa)
   Palmitoyl-CoA(n-C16:0CoA) [internal_Species] => Exchange compartment metabolite pmtcoa [exchange] Closed in the default model.

798. Exchange for val__L_c_ecoli2 from single species ecoli2 to exchange compartment (EXCHG_ecoli2_val__L_c_to_val__L)
   L-Valine [internal_Species] => Exchange compartment metabolite val__L [exchange] Closed in the default model.

799. Exchange for dcamp_c_ecoli2 from single species ecoli2 to exchange compartment (EXCHG_ecoli2_dcamp_c_to_dcamp)
   N6-(1,2-Dicarboxyethyl)-AMP [internal_Species] => Exchange compartment metabolite dcamp [exchange] Closed in the default model.

800. Exchange for 4crsol_c_ecoli2 from single species ecoli2 to exchange compartment (EXCHG_ecoli2_4crsol_c_to_4crsol)
   p-Cresol [internal_Species] => Exchange compartment metabolite 4crsol [exchange]

801. Exchange for dad__5_c_ecoli2 from single species ecoli2 to exchange compartment (EXCHG_ecoli2_dad__5_c_to_dad__5)
   5#-Deoxyadenosine [internal_Species] => Exchange compartment metabolite dad__5 [exchange] Closed in the default model.

802. Exchange for dhor__S_c_ecoli2 from single species ecoli2 to exchange compartment (EXCHG_ecoli2_dhor__S_c_to_dhor__S)
   (S)-Dihydroorotate [internal_Species] => Exchange compartment metabolite dhor__S [exchange] Closed in the default model.

803. Exchange for ps161_c_ecoli2 from single species ecoli2 to exchange compartment (EXCHG_ecoli2_ps161_c_to_ps161)
   phosphatidylserine(dihexadec-9-enoyl,n-C16:1) [internal_Species] => Exchange compartment metabolite ps161 [exchange] Closed in the default model.

804. Exchange for chor_c_ecoli2 from single species ecoli2 to exchange compartment (EXCHG_ecoli2_chor_c_to_chor)
   chorismate [internal_Species] => Exchange compartment metabolite chor [exchange] Closed in the default model.

805. Exchange for u3hga_c_ecoli2 from single species ecoli2 to exchange compartment (EXCHG_ecoli2_u3hga_c_to_u3hga)
   UDP-3-O-(3-hydroxytetradecanoyl)-D-glucosamine [internal_Species] => Exchange compartment metabolite u3hga [exchange] Closed in the default model.

806. Exchange for 3mop_c_ecoli2 from single species ecoli2 to exchange compartment (EXCHG_ecoli2_3mop_c_to_3mop)
   (S)-3-Methyl-2-oxopentanoate [internal_Species] => Exchange compartment metabolite 3mop [exchange] Closed in the default model.

807. Exchange for kdo8p_c_ecoli2 from single species ecoli2 to exchange compartment (EXCHG_ecoli2_kdo8p_c_to_kdo8p)
   3-Deoxy-D-manno-octulosonate8-phosphate [internal_Species] => Exchange compartment metabolite kdo8p [exchange] Closed in the default model.

808. Exchange for lipidAds_c_ecoli2 from single species ecoli2 to exchange compartment (EXCHG_ecoli2_lipidAds_c_to_lipidAds)
   LipidADisaccharide [internal_Species] => Exchange compartment metabolite lipidAds [exchange] Closed in the default model.

809. Exchange for hmbil_c_ecoli2 from single species ecoli2 to exchange compartment (EXCHG_ecoli2_hmbil_c_to_hmbil)
   Hydroxymethylbilane [internal_Species] => Exchange compartment metabolite hmbil [exchange] Closed in the default model.

810. Exchange for his__L_c_ecoli2 from single species ecoli2 to exchange compartment (EXCHG_ecoli2_his__L_c_to_his__L)
   L-Histidine [internal_Species] => Exchange compartment metabolite his__L [exchange] Closed in the default model.

811. Exchange for 8aonn_c_ecoli2 from single species ecoli2 to exchange compartment (EXCHG_ecoli2_8aonn_c_to_8aonn)
   8-Amino-7-oxononanoate [internal_Species] => Exchange compartment metabolite 8aonn [exchange] Closed in the default model.

812. Exchange for 3c3hmp_c_ecoli2 from single species ecoli2 to exchange compartment (EXCHG_ecoli2_3c3hmp_c_to_3c3hmp)
   3-Carboxy-3-hydroxy-4-methylpentanoate [internal_Species] => Exchange compartment metabolite 3c3hmp [exchange] Closed in the default model.

813. Exchange for 2oph_c_ecoli2 from single species ecoli2 to exchange compartment (EXCHG_ecoli2_2oph_c_to_2oph)
   2-Octaprenylphenol [internal_Species] => Exchange compartment metabolite 2oph [exchange] Closed in the default model.

814. Exchange for iscs_c_ecoli2 from single species ecoli2 to exchange compartment (EXCHG_ecoli2_iscs_c_to_iscs)
   IscSsulfuracceptorprotein [internal_Species] => Exchange compartment metabolite iscs [exchange] Closed in the default model.

815. Exchange for na1_p_ecoli2 from single species ecoli2 to exchange compartment (EXCHG_ecoli2_na1_p_to_na1)
   Sodium [internal_Species] => Exchange compartment metabolite na1 [exchange] Closed in the default model.

816. Exchange for dad__2_c_ecoli2 from single species ecoli2 to exchange compartment (EXCHG_ecoli2_dad__2_c_to_dad__2)
   Deoxyadenosine [internal_Species] => Exchange compartment metabolite dad__2 [exchange] Closed in the default model.

817. Exchange for 2ddg6p_c_ecoli2 from single species ecoli2 to exchange compartment (EXCHG_ecoli2_2ddg6p_c_to_2ddg6p)
   2-Dehydro-3-deoxy-D-gluconate6-phosphate [internal_Species] => Exchange compartment metabolite 2ddg6p [exchange] Closed in the default model.

818. Exchange for mptamp_c_ecoli2 from single species ecoli2 to exchange compartment (EXCHG_ecoli2_mptamp_c_to_mptamp)
   adenylatedmolybdopterin [internal_Species] => Exchange compartment metabolite mptamp [exchange] Closed in the default model.

819. Exchange for pppg9_c_ecoli2 from single species ecoli2 to exchange compartment (EXCHG_ecoli2_pppg9_c_to_pppg9)
   ProtoporphyrinogenIX [internal_Species] => Exchange compartment metabolite pppg9 [exchange] Closed in the default model.

820. Exchange for s7p_c_ecoli2 from single species ecoli2 to exchange compartment (EXCHG_ecoli2_s7p_c_to_s7p)
   Sedoheptulose7-phosphate [internal_Species] => Exchange compartment metabolite s7p [exchange] Closed in the default model.

821. Exchange for pro__L_p_ecoli2 from single species ecoli2 to exchange compartment (EXCHG_ecoli2_pro__L_p_to_pro__L)
   L-Proline [internal_Species] => Exchange compartment metabolite pro__L [exchange] Closed in the default model.

822. Exchange for 4ampm_c_ecoli2 from single species ecoli2 to exchange compartment (EXCHG_ecoli2_4ampm_c_to_4ampm)
   4-Amino-2-methyl-5-phosphomethylpyrimidine [internal_Species] => Exchange compartment metabolite 4ampm [exchange] Closed in the default model.

823. Exchange for ppp9_c_ecoli2 from single species ecoli2 to exchange compartment (EXCHG_ecoli2_ppp9_c_to_ppp9)
   Protoporphyrin [internal_Species] => Exchange compartment metabolite ppp9 [exchange] Closed in the default model.

824. Exchange for so3_c_ecoli2 from single species ecoli2 to exchange compartment (EXCHG_ecoli2_so3_c_to_so3)
   Sulfite [internal_Species] => Exchange compartment metabolite so3 [exchange] Closed in the default model.

825. Exchange for hdcea_c_ecoli2 from single species ecoli2 to exchange compartment (EXCHG_ecoli2_hdcea_c_to_hdcea)
   Hexadecenoate(n-C16:1) [internal_Species] => Exchange compartment metabolite hdcea [exchange] Closed in the default model.

826. Exchange for fadh2_c_ecoli2 from single species ecoli2 to exchange compartment (EXCHG_ecoli2_fadh2_c_to_fadh2)
   Flavinadeninedinucleotidereduced [internal_Species] => Exchange compartment metabolite fadh2 [exchange] Closed in the default model.

827. Exchange for dc2coa_c_ecoli2 from single species ecoli2 to exchange compartment (EXCHG_ecoli2_dc2coa_c_to_dc2coa)
   trans-Dec-2-enoyl-CoA [internal_Species] => Exchange compartment metabolite dc2coa [exchange] Closed in the default model.

828. Exchange for gar_c_ecoli2 from single species ecoli2 to exchange compartment (EXCHG_ecoli2_gar_c_to_gar)
   N1-(5-Phospho-D-ribosyl)glycinamide [internal_Species] => Exchange compartment metabolite gar [exchange] Closed in the default model.

829. Exchange for zn2_p_ecoli2 from single species ecoli2 to exchange compartment (EXCHG_ecoli2_zn2_p_to_zn2)
   Zinc [internal_Species] => Exchange compartment metabolite zn2 [exchange] Closed in the default model.

830. Exchange for pi_p_ecoli2 from single species ecoli2 to exchange compartment (EXCHG_ecoli2_pi_p_to_pi)
   Exchange compartment metabolite pi [exchange] => Phosphate [internal_Species]

831. Exchange for air_c_ecoli2 from single species ecoli2 to exchange compartment (EXCHG_ecoli2_air_c_to_air)
   5-amino-1-(5-phospho-D-ribosyl)imidazole [internal_Species] => Exchange compartment metabolite air [exchange] Closed in the default model.

832. Exchange for 1pyr5c_c_ecoli2 from single species ecoli2 to exchange compartment (EXCHG_ecoli2_1pyr5c_c_to_1pyr5c)
   1-Pyrroline-5-carboxylate [internal_Species] => Exchange compartment metabolite 1pyr5c [exchange] Closed in the default model.

833. Exchange for skm_c_ecoli2 from single species ecoli2 to exchange compartment (EXCHG_ecoli2_skm_c_to_skm)
   Shikimate [internal_Species] => Exchange compartment metabolite skm [exchange] Closed in the default model.

834. Exchange for uamr_c_ecoli2 from single species ecoli2 to exchange compartment (EXCHG_ecoli2_uamr_c_to_uamr)
   UDP-N-acetylmuramate [internal_Species] => Exchange compartment metabolite uamr [exchange] Closed in the default model.

835. Exchange for udcpdp_c_ecoli2 from single species ecoli2 to exchange compartment (EXCHG_ecoli2_udcpdp_c_to_udcpdp)
   Undecaprenyldiphosphate [internal_Species] => Exchange compartment metabolite udcpdp [exchange] Closed in the default model.

836. Exchange for so4_p_ecoli2 from single species ecoli2 to exchange compartment (EXCHG_ecoli2_so4_p_to_so4)
   Exchange compartment metabolite so4 [exchange] => Sulfate [internal_Species]

837. Exchange for uacgam_c_ecoli2 from single species ecoli2 to exchange compartment (EXCHG_ecoli2_uacgam_c_to_uacgam)
   UDP-N-acetyl-D-glucosamine [internal_Species] => Exchange compartment metabolite uacgam [exchange] Closed in the default model.

838. Exchange for egmeACP_c_ecoli2 from single species ecoli2 to exchange compartment (EXCHG_ecoli2_egmeACP_c_to_egmeACP)
   Enoylglutaryl-[acyl-carrierprotein]methylester [internal_Species] => Exchange compartment metabolite egmeACP [exchange] Closed in the default model.

839. Exchange for r1p_c_ecoli2 from single species ecoli2 to exchange compartment (EXCHG_ecoli2_r1p_c_to_r1p)
   alpha-D-Ribose1-phosphate [internal_Species] => Exchange compartment metabolite r1p [exchange] Closed in the default model.

840. Exchange for ohpb_c_ecoli2 from single species ecoli2 to exchange compartment (EXCHG_ecoli2_ohpb_c_to_ohpb)
   2-Oxo-3-hydroxy-4-phosphobutanoate [internal_Species] => Exchange compartment metabolite ohpb [exchange] Closed in the default model.

841. Exchange for thdp_c_ecoli2 from single species ecoli2 to exchange compartment (EXCHG_ecoli2_thdp_c_to_thdp)
   2,3,4,5-Tetrahydrodipicolinate [internal_Species] => Exchange compartment metabolite thdp [exchange] Closed in the default model.

842. Exchange for sl2a6o_c_ecoli2 from single species ecoli2 to exchange compartment (EXCHG_ecoli2_sl2a6o_c_to_sl2a6o)
   N-Succinyl-2-L-amino-6-oxoheptanedioate [internal_Species] => Exchange compartment metabolite sl2a6o [exchange] Closed in the default model.

843. Exchange for fmn_c_ecoli2 from single species ecoli2 to exchange compartment (EXCHG_ecoli2_fmn_c_to_fmn)
   FMN [internal_Species] => Exchange compartment metabolite fmn [exchange] Closed in the default model.

844. Exchange for cbp_c_ecoli2 from single species ecoli2 to exchange compartment (EXCHG_ecoli2_cbp_c_to_cbp)
   Carbamoylphosphate [internal_Species] => Exchange compartment metabolite cbp [exchange] Closed in the default model.

845. Exchange for 4mpetz_c_ecoli2 from single species ecoli2 to exchange compartment (EXCHG_ecoli2_4mpetz_c_to_4mpetz)
   4-Methyl-5-(2-phosphoethyl)-thiazole [internal_Species] => Exchange compartment metabolite 4mpetz [exchange] Closed in the default model.

846. Exchange for indole_c_ecoli2 from single species ecoli2 to exchange compartment (EXCHG_ecoli2_indole_c_to_indole)
   Indole [internal_Species] => Exchange compartment metabolite indole [exchange] Closed in the default model.

847. Exchange for 3c4mop_c_ecoli2 from single species ecoli2 to exchange compartment (EXCHG_ecoli2_3c4mop_c_to_3c4mop)
   3-Carboxy-4-methyl-2-oxopentanoate [internal_Species] => Exchange compartment metabolite 3c4mop [exchange] Closed in the default model.

848. Exchange for dtbt_c_ecoli2 from single species ecoli2 to exchange compartment (EXCHG_ecoli2_dtbt_c_to_dtbt)
   Dethiobiotin [internal_Species] => Exchange compartment metabolite dtbt [exchange] Closed in the default model.

849. Exchange for dpcoa_c_ecoli2 from single species ecoli2 to exchange compartment (EXCHG_ecoli2_dpcoa_c_to_dpcoa)
   Dephospho-CoA [internal_Species] => Exchange compartment metabolite dpcoa [exchange] Closed in the default model.